C_symbiosum (DriesClose/Validation-PaRMMoSaHN): C4 photosynthetic carbon assimilation cycle, NAD-ME type
Organism: an organism or community that the file does not name
13 reactions and 12 genes.

1. carbonate hydro-lyase (carbon-dioxide-forming), EC 4.2.1.1
   H+ + H2CO3 <-> H2O + CO2  (cytosol)
   Genes: NOEMGP_06440
   KEGG R00132, R10092; MetaNetX MNXR100482

2. (S)-malate:NAD+ oxidoreductase (decarboxylating), EC 1.1.1.38
   NAD + L-Malate -> CO2 + Pyruvate + NADH  (cytosol)
   Genes: NOEMGP_00400
   KEGG R00214; MetaNetX MNXR101446

3. ATP:pyruvate,phosphate phosphotransferase, EC 2.7.9.1
   Phosphate + Pyruvate + ATP -> PPi + 2 H+ + AMP + Phosphoenolpyruvate  (cytosol)
   Genes: NOEMGP_21845
   KEGG R00206; MetaNetX MNXR103107

4. phosphate:oxaloacetate carboxy-lyase (adding phosphate;phosphoenolpyruvate-forming), EC 4.1.1.31
   H2O + CO2 + Phosphoenolpyruvate -> Phosphate + H+ + Oxaloacetate  (cytosol)
   KEGG R00345; MetaNetX MNXR103096

5. oxaloacetate carboxy-lyase (pyruvate-forming), EC 4.1.1.112, 4.1.1.3, 7.2.4.2
   H+ + Oxaloacetate -> CO2 + Pyruvate  (cytosol)
   Genes: (NOEMGP_03750 and (NOEMGP_03755 or NOEMGP_09870 or NOEMGP_18310)) or NOEMGP_00400
   KEGG R00217; MetaNetX MNXR102097

6. L-Alanine:2-oxoglutarate aminotransferase, EC 2.6.1.2
   2-Oxoglutarate + L-Alanine <-> Pyruvate + L-Glutamate  (cytosol)
   Genes: NOEMGP_22015
   KEGG R00258; MetaNetX MNXR95698

7. L-Aspartate:2-oxoglutarate aminotransferase, EC 2.6.1.1
   2-Oxoglutarate + L-Aspartate <-> L-Glutamate + Oxaloacetate  (cytosol)
   Genes: NOEMGP_12130 or NOEMGP_17970 or NOEMGP_22015
   KEGG R00355; MetaNetX MNXR96079

8. L-Phenylalanine:2-oxoglutarate aminotransferase, EC 2.6.1.1, 2.6.1.57, 2.6.1.27
   2-Oxoglutarate + L-Phenylalanine <-> L-Glutamate + Phenylpyruvate  (cytosol)
   Genes: NOEMGP_12130 or NOEMGP_17970 or NOEMGP_18415 or NOEMGP_22015
   MetaNetX MNXR102631

9. L-Tyrosine:2-oxoglutarate aminotransferase, EC 2.6.1.1
   2-Oxoglutarate + L-Tyrosine <-> L-Glutamate + p-hydroxyphenylpyruvate  (cytosol)
   Genes: NOEMGP_12130 or NOEMGP_17970 or NOEMGP_18415 or NOEMGP_22015
   KEGG R00734; MetaNetX MNXR105000

10. L-Cysteine:2-oxoglutarate aminotransferase, EC 2.6.1.1
   2-Oxoglutarate + L-Cysteine <-> L-Glutamate + Mercaptopyruvate  (cytosol)
   Genes: NOEMGP_12130 or NOEMGP_17970 or NOEMGP_22015
   KEGG R00895, R00896; MetaNetX MNXR96990

11. L-Cysteate:2-oxoglutarate aminotransferase, EC 2.6.1.1
   2-Oxoglutarate + L-Cysteate <-> L-Glutamate + 3-Sulfopyruvate  (cytosol)
   Genes: NOEMGP_12130 or NOEMGP_17970 or NOEMGP_22015
   KEGG R02433; MetaNetX MNXR95161

12. 3-Sulfino-L-alanine:2-oxoglutarate aminotransferase, EC 2.6.1.1
   2-Oxoglutarate + 3-Sulfinoalanine <-> L-Glutamate + 3-Sulfinopyruvate  (cytosol)
   Genes: NOEMGP_12130 or NOEMGP_17970 or NOEMGP_22015
   KEGG R02619; MetaNetX MNXR107620

13. L-erythro-4-Hydroxyglutamate:2-oxoglutarate aminotransferase, EC 2.6.1.1
   2-Oxoglutarate + (2S,4R)-2-amino-4-hydroxypentanedioate <-> L-Glutamate + (2R)-2-hydroxy-4-oxopentanedioate  (cytosol)
   Genes: NOEMGP_10650 or NOEMGP_12130 or NOEMGP_17970 or NOEMGP_22015

Genes: NOEMGP_06440, NOEMGP_21845, NOEMGP_00400, NOEMGP_03750, NOEMGP_03755, NOEMGP_09870, NOEMGP_18310, NOEMGP_22015, NOEMGP_12130, NOEMGP_17970, NOEMGP_18415, NOEMGP_10650